One subsystem of Gut microbiome atlas model msp_0763, a genome-scale metabolic model of Oscillibacter sp. ER4 / Firmicutes bacterium CAG:129 59 24 (metagenomic species pangenome msp_0763): 10 reactions.
The model file names no subsystems; reactions are grouped by the subsystem or pathway that their identifiers have in BiGG, VMH, KEGG or MetaCyc, so a group may be only a fragment of its pathway.

1. 5'-deoxy-5-fluorocytidine aminohydrolase, EC 3.5.4.5
   NH3 + Doxifluridine → H2O + H+ + 5'-Deoxy-5-fluorocytidine  (cytosol)

2. 5,6-dihydro-5-fluorouracil amidohydrolase, EC 3.5.2.2
   H2O + 5-Fluorodihydrouracil → H+ + 2-Fluoro-3-ureidopropionic acid  (cytosol)

3. 5-fluorouridine:phosphate alpha-D-ribosyltransferase, EC 2.4.2.3
   Ribose 1-phosphate + 5-FU ⇌ Phosphate + H+ + 5-Fluorouridine  (cytosol)

4. ATP:5-fluorouridine 5'-phosphotransferase, EC 2.7.1.48
   ATP + 5-Fluorouridine ⇌ ADP + 5-Fluorouridine monophosphate  (cytosol)

5. ATP:5-fluorodeoxyuridine 5'-phosphotransferase, EC 2.7.1.21
   ATP + Floxuridine → ADP + 5-Fluorodeoxyuridine monophosphate  (cytosol)

6. 6-thioinosine 5'-monophosphate:diphosphate, EC 2.4.2.8
   PRPP + Mercaptopurine ⇌ PPi + 6-Thioinosine 5'-monophosphate  (cytosol)

7. 6-thioinosine 5'-monophosphate:NAD+ oxidoreductase, EC 1.1.1.205
   H2O + NAD + 6-Thioinosine 5'-monophosphate ⇌ NADH + H+ + 6-Thioxanthine 5'-monophosphate  (cytosol)

8. 6-methylthiopurine 5'-monophosphate ribonucleotide:diphosphate, EC 2.4.2.8
   PRPP + 6-Methylmercaptopurine → PPi + 6-Methylthioinosine-5'-monophosphate  (cytosol)

9. 6-thioguanosine monophosphate:diphosphate, EC 2.4.2.8
   PRPP + Thioguanine ⇌ PPi + 6-Thioguanosine monophosphate  (cytosol)

10. 6-thioxanthine 5'-monophosphate:L-glutamine amido-ligase, EC 6.3.5.2
   PPi + AMP + L-Glutamate + H+ + 6-Thioguanosine monophosphate → H2O + ATP + L-Glutamine + 6-Thioxanthine 5'-monophosphate  (cytosol)

Subsystem: Drug metabolism - other enzymes